Fructose and mannose metabolism in Helicobacter pylori Hp P 62
Subsystem of AGORA2 Helicobacter pylori Hp P 62, a genome-scale metabolic model of Helicobacter pylori Hp P 62, version 2.01. It holds 8 reactions and 10 genes.
Reactions are grouped by the subsystem they have in other AGORA2 strains.

reaction | equation | compartment | EC | gene rule | PMID
D-Fructose 1-Phosphate D-Glyceraldehyde-3-Phosphate-Lyase | D-Fructose 1-phosphate <=> Dihydroxyacetone phosphate + D-Glyceraldehyde | cytoplasm | 4.1.2.13 | AYS71_RS00905 | -
Mannose-1-Phosphate Guanylyltransferase (GDP) | GDP + H+ + D-Mannose 1-phosphate => GDP-alpha-D-mannose(2-) + phosphate | cytoplasm | 2.7.7.22 | AYS71_RS00245 or AYS71_RS00245 | -
GDP-D-Mannose Dehydratase | GDP-alpha-D-mannose(2-) => GDP-4-dehydro-6-deoxy-alpha-D-mannose(2-) + H2O | cytoplasm | 4.2.1.47 | WP_000659862.1 or AYS71_RS00250 | -
GDP-L-Fucose Synthase | GDP-4-dehydro-6-deoxy-alpha-D-mannose(2-) + H+ + NADPH => GDP-L-fucose(2-) + NADP+ | cytoplasm | 1.1.1.271 | AYS71_RS00255 | -
Phosphomannomutase | D-Mannose 1-phosphate <=> D-Mannose 6-phosphate | cytoplasm | 5.4.2.8 | AYS71_RS06330 | -
Mannose-6-Phosphate Isomerase | D-Mannose 6-phosphate <=> D-Fructose 6-phosphate | cytoplasm | 5.3.1.8 | AYS71_RS00245 | -
salicylaldehyde:NAD+ oxidoreductase | H2O + NAD+ + Salicylaldehyde <=> 2 H+ + NADH + Salicylic acid, o-Hydroxybenzoic acid | cytoplasm | - | WP_000860878.1 or AYS71_RS05860 | -
xylose isomerase | D-glucose <=> D-Fructose | cytoplasm | 5.3.1.5 | AYS71_RS05740 or WP_000957568.1 | -

Genes: AYS71_RS00905, AYS71_RS00255, WP_000659862.1, AYS71_RS00250, AYS71_RS00245, AYS71_RS06330, WP_000860878.1, AYS71_RS05860, AYS71_RS05740, WP_000957568.1